Phosphatidylethanolamine Biosynthesis PE(22:0/20:5(7Z,9Z,11E,13E,17Z)-3OH(5,6,15)) (SMP0127562, PW129181)

Organism: Homo sapiens
Category: Metabolic

Summary
Phosphatidylethanolamines (PE) are a class of phospholipids that incorporate a phosphoric acid headgroup into a diacylglycerol backbone. They are the second most abundant phospholipid in eukaryotic cell membranes, and contrary to phosphatidylcholine, it is concentrated with phosphatidylserine in the cell membrane's inner leaflet. In Homo sapiens, there exist two phosphatidylethanolamine biosynthesis pathways. In the visualization, all enzymes that are dark green in colour are membrane-localized. The first pathway synthesizes phosphatidylethanolamine from ethanolamine via the Kennedy pathway. First, the cytosol-localized enzyme choline/ethanolamine kinase catalyzes the conversion of choline into phosphocholine. Second, choline-phosphate cytidylyltransferase, localized to the endoplasmic reticulum membrane, catalyzes the conversion of phosphocholine to CDP-choline. Last, choline/ethanolaminephosphotransferase catalyzes phosphatidylcholine biosynthesis from CDP-choline. It requires either magnesium or manganese ions as cofactors. Phosphatidylethanolamine is also synthesized from phosphatidylserine at the mitochondrial inner membrane by phosphatidylserine decarboxylase. Phosphatidylserine, itself, is synthesized using a base-exchange reaction with phosphatidylcholine. This reaction is catalyzed by phosphatidylserine synthase which is located in the endoplasmic reticulum membrane.

Reactions among these elements
1. Ethanolamine + Adenosine triphosphate => O-Phosphoethanolamine + Adenosine diphosphate + Hydrogen Ion; catalyst: Choline/ethanolamine kinase (CHKA)
2. Cytidine triphosphate + O-Phosphoethanolamine => Pyrophosphate + CDP-ethanolamine; catalyst: Ethanolamine-phosphate cytidylyltransferase (PCYT2)

Proteins
Choline/ethanolamine kinase (CHKB, Q9Y259); Ethanolamine-phosphate cytidylyltransferase (PCYT2, Q99447); PhosphatidylSerine SYnthase; Choline/EthanolaminePhosphoTransferase

Genes in the diagram
CHKA, PTDSS1, PISD, CEPT1

Metabolites
Adenosine diphosphate; Adenosine triphosphate; Carbon dioxide; CDP-ethanolamine; Choline; Cytidine monophosphate; Cytidine triphosphate; Ethanolamine; Hydrogen Ion; L-Serine; O-Phosphoethanolamine; Phosphatidylcholine; Pyrophosphate

References
PMID 22791820, PMID 10893425, PMID 19915674, PMID 1618328, PMID 16554811, PMID 15489334, PMID 9083101, PMID 14702039